Cardiolipin Biosynthesis CL(15:0/a-15:0/i-15:0/23:0) (SMP0663021)

Organism: Rattus norvegicus
Category: Metabolite Pathway / Metabolic
Propagated by homology from SMP0222509

Summary
Cardiolipin (CL) is an important component of the inner mitochondrial membrane where it constitutes about 20% of the total lipid composition. It is essential for the optimal function of numerous enzymes that are involved in mitochondrial energy metabolism (Wikipedia). Cardiolipin biosynthesis occurs mainly in the mitochondria, but there also exists an alternative synthesis route for CDP-diacylglycerol that takes place in the endoplasmic reticulum. This second route may supplement this pathway. All membrane-localized enzymes are coloured dark green in the image. First, dihydroxyacetone phosphate (or glycerone phosphate) from glycolysis is used by the cytosolic enzyme glycerol-3-phosphate dehydrogenase [NAD(+)] to synthesize sn-glycerol 3-phosphate. Second, the mitochondrial outer membrane enzyme glycerol-3-phosphate acyltransferase esterifies an acyl-group to the sn-1 position of sn-glycerol 3-phosphate to form 1-acyl-sn-glycerol 3-phosphate (lysophosphatidic acid or LPA). Third, the enzyme 1-acyl-sn-glycerol-3-phosphate acyltransferase converts LPA into phosphatidic acid (PA or 1,2-diacyl-sn-glycerol 3-phosphate) by esterifying an acyl-group to the sn-2 position of the glycerol backbone. PA is then transferred to the inner mitochondrial membrane to continue cardiolipin synthesis. Fourth, magnesium-dependent phosphatidate cytidylyltransferase catalyzes the conversion of PA into CDP-diacylglycerol. Fifth, CDP-diacylglycerol--glycerol-3-phosphate 3-phosphatidyltransferase synthesizes phosphatidylglycerophosphate (PGP). Sixth, phosphatidylglycerophosphatase and protein-tyrosine phosphatase dephosphorylates PGP to form phosphatidylglycerol (PG). Last, cardiolipin synthase catalyzes the synthesis of cardiolipin by transferring a phosphatidyl group from a second CDP-diacylglycerol to PG. It requires a divalent metal cation cofactor.

References
PMID 15057822, PMID 22673903, PMID 15489334, PMID 15632090